bin38_SPAdes_re-assembly_contigs.fa_assembly.RAST.mdl (vicru93/Community-scale-metabolic-modelling-in-AD): Glycine, serine and threonine metabolism
Organism: an organism or community that the file does not name
23 reactions and 53 genes.
The model file names no subsystems; reactions are grouped by the subsystem or pathway that their identifiers have in BiGG, VMH, KEGG or MetaCyc, so a group may be only a fragment of its pathway.

1. ATP:L-aspartate 4-phosphotransferase (rxn00337_c0), EC 2.7.2.4
   ATP + L-Aspartate <-> ADP + 4-Phospho-L-aspartate  (cytosol)
   Genes: bin38_SPAdes_re-assembly_contigs.fa_assembly.RAST.CDS.349 and bin38_SPAdes_re-assembly_contigs.fa_assembly.RAST.CDS.349_mRNA and bin38_SPAdes_re-assembly_contigs.fa_assembly.RAST.CDS.2141

2. L-Aspartate-4-semialdehyde:NADP+ oxidoreductase (phosphorylating) (rxn01643_c0), EC 1.2.1.11
   NADPH + H+ + 4-Phospho-L-aspartate -> NADP + Phosphate + L-Aspartate4-semialdehyde  (cytosol)
   Genes: bin38_SPAdes_re-assembly_contigs.fa_assembly.RAST.CDS.2110_mRNA and bin38_SPAdes_re-assembly_contigs.fa_assembly.RAST.CDS.348 and bin38_SPAdes_re-assembly_contigs.fa_assembly.RAST.CDS.2110 and bin38_SPAdes_re-assembly_contigs.fa_assembly.RAST.CDS.348_mRNA and bin38_SPAdes_re-assembly_contigs.fa_assembly.RAST.CDS.2285 and bin38_SPAdes_re-assembly_contigs.fa_assembly.RAST.CDS.2285_mRNA

3. L-Homoserine:NAD+ oxidoreductase (rxn01301_c0), EC 1.1.1.3
   NAD + L-Homoserine <-> NADH + H+ + L-Aspartate4-semialdehyde  (cytosol)
   Genes: bin38_SPAdes_re-assembly_contigs.fa_assembly.RAST.CDS.2141

4. L-Homoserine:NADP+ oxidoreductase (rxn01302_c0), EC 1.1.1.3
   NADP + L-Homoserine <-> NADPH + H+ + L-Aspartate4-semialdehyde  (cytosol)
   Genes: bin38_SPAdes_re-assembly_contigs.fa_assembly.RAST.CDS.2141

5. Sarcosine:oxygen oxidoreductase (demethylating) (rxn00433_c0), EC 1.5.3.1
   H2O + O2 + Sarcosine -> H2O2 + Glycine + Formaldehyde  (cytosol)
   Genes: bin38_SPAdes_re-assembly_contigs.fa_assembly.RAST.CDS.2287 and bin38_SPAdes_re-assembly_contigs.fa_assembly.RAST.CDS.560 and bin38_SPAdes_re-assembly_contigs.fa_assembly.RAST.CDS.560_mRNA and bin38_SPAdes_re-assembly_contigs.fa_assembly.RAST.CDS.2287_mRNA and bin38_SPAdes_re-assembly_contigs.fa_assembly.RAST.CDS.346_mRNA and bin38_SPAdes_re-assembly_contigs.fa_assembly.RAST.CDS.346

6. 5,10-Methylenetetrahydrofolate:glycine hydroxymethyltransferase (rxn00692_c0), EC 2.1.2.1
   H2O + Glycine + 5-10-Methylenetetrahydrofolate <-> L-Serine + Tetrahydrofolate  (cytosol)
   Genes: bin38_SPAdes_re-assembly_contigs.fa_assembly.RAST.CDS.1723_mRNA and bin38_SPAdes_re-assembly_contigs.fa_assembly.RAST.CDS.1723

7. L-Serine:glyoxylate aminotransferase (rxn00424_c0), EC 2.6.1.45
   Glyoxalate + L-Serine <-> Glycine + Hydroxypyruvate  (cytosol)
   Genes: bin38_SPAdes_re-assembly_contigs.fa_assembly.RAST.CDS.2247_mRNA and bin38_SPAdes_re-assembly_contigs.fa_assembly.RAST.CDS.2247

8. glycine:oxygen oxidoreductase (deaminating) (rxn00269_c0), EC 1.4.3.19, 1.4.3.2, 1.4.3.3
   H2O + O2 + Glycine -> NH3 + H2O2 + Glyoxalate  (cytosol)
   Genes: bin38_SPAdes_re-assembly_contigs.fa_assembly.RAST.CDS.341_mRNA and bin38_SPAdes_re-assembly_contigs.fa_assembly.RAST.CDS.341

9. glycine:lipoylprotein oxidoreductase (decarboxylating and acceptor-aminomethylating) (rxn06377_c0), EC 1.4.4.2
   Glycine + H+ + Lipoylprotein -> CO2 + S-Aminomethyldihydrolipoylprotein  (cytosol)
   Genes: (bin38_SPAdes_re-assembly_contigs.fa_assembly.RAST.CDS.696 and bin38_SPAdes_re-assembly_contigs.fa_assembly.RAST.CDS.696_mRNA) or (bin38_SPAdes_re-assembly_contigs.fa_assembly.RAST.CDS.2392_mRNA and bin38_SPAdes_re-assembly_contigs.fa_assembly.RAST.CDS.2392)

10. S-aminomethyldihydrolipoylprotein:(6S)-tetrahydrofolate aminomethyltransferase (ammonia-forming) (rxn06600_c0), EC 2.1.2.10
   Tetrahydrofolate + S-Aminomethyldihydrolipoylprotein -> NH3 + 5-10-Methylenetetrahydrofolate + Dihydrolipolprotein  (cytosol)
   Genes: bin38_SPAdes_re-assembly_contigs.fa_assembly.RAST.CDS.2278 and bin38_SPAdes_re-assembly_contigs.fa_assembly.RAST.CDS.2277_mRNA and bin38_SPAdes_re-assembly_contigs.fa_assembly.RAST.CDS.2277 and bin38_SPAdes_re-assembly_contigs.fa_assembly.RAST.CDS.2278_mRNA

11. dihydrolipoylprotein:NAD+ oxidoreductase (rxn06493_c0), EC 1.8.1.4
   NAD + Dihydrolipolprotein <-> NADH + H+ + Lipoylprotein  (cytosol)
   Genes: bin38_SPAdes_re-assembly_contigs.fa_assembly.RAST.CDS.759 and bin38_SPAdes_re-assembly_contigs.fa_assembly.RAST.CDS.759_mRNA

12. L-threonine acetaldehyde-lyase (glycine-forming) (rxn00541_c0), EC 4.1.2.5
   L-Threonine <-> Glycine + Acetaldehyde  (cytosol)
   Genes: bin38_SPAdes_re-assembly_contigs.fa_assembly.RAST.CDS.2384 and bin38_SPAdes_re-assembly_contigs.fa_assembly.RAST.CDS.2267 and bin38_SPAdes_re-assembly_contigs.fa_assembly.RAST.CDS.2384_mRNA and bin38_SPAdes_re-assembly_contigs.fa_assembly.RAST.CDS.2267_mRNA

13. L-Allothreonine acetaldehyde-lyase (rxn04142_c0), EC 4.1.2.48, 4.1.2.5, 4.1.2.49
   L-Allothreonine <-> Glycine + Acetaldehyde  (cytosol)
   Genes: bin38_SPAdes_re-assembly_contigs.fa_assembly.RAST.CDS.2384 and bin38_SPAdes_re-assembly_contigs.fa_assembly.RAST.CDS.2267 and bin38_SPAdes_re-assembly_contigs.fa_assembly.RAST.CDS.2384_mRNA and bin38_SPAdes_re-assembly_contigs.fa_assembly.RAST.CDS.2267_mRNA

14. Acetyl-CoA:glycine C-acetyltransferase (rxn00274_c0), EC 2.3.1.29
   Acetyl-CoA + Glycine -> CoA + L-2-Amino-acetoacetate  (cytosol)
   Genes: bin38_SPAdes_re-assembly_contigs.fa_assembly.RAST.CDS.1974_mRNA and bin38_SPAdes_re-assembly_contigs.fa_assembly.RAST.CDS.1974

15. L-Threonine:NAD+ oxidoreductase (rxn01068_c0), EC 1.1.1.103
   NAD + L-Threonine <-> NADH + H+ + L-2-Amino-acetoacetate  (cytosol)
   Genes: bin38_SPAdes_re-assembly_contigs.fa_assembly.RAST.CDS.1280

16. Succinyl-CoA:glycine C-succinyl-transferase(decarboxylating) (rxn00599_c0), EC 2.3.1.37
   Glycine + H+ + Succinyl-CoA -> CoA + CO2 + 5-Aminolevulinate  (cytosol)

17. ATP:L-homoserine O-phosphotransferase (rxn01300_c0), EC 2.7.1.39
   ATP + L-Homoserine -> ADP + H+ + O-Phospho-L-homoserine  (cytosol)
   Genes: bin38_SPAdes_re-assembly_contigs.fa_assembly.RAST.CDS.502_mRNA and bin38_SPAdes_re-assembly_contigs.fa_assembly.RAST.CDS.502

18. O-phospho-L-homoserine phosphate-lyase (adding water;L-threonine-forming) (rxn01069_c0), EC 4.2.99.2, 4.2.3.1
   H2O + O-Phospho-L-homoserine -> Phosphate + L-Threonine  (cytosol)
   Genes: bin38_SPAdes_re-assembly_contigs.fa_assembly.RAST.CDS.503 and bin38_SPAdes_re-assembly_contigs.fa_assembly.RAST.CDS.1501 and bin38_SPAdes_re-assembly_contigs.fa_assembly.RAST.CDS.1501_mRNA and bin38_SPAdes_re-assembly_contigs.fa_assembly.RAST.CDS.503_mRNA

19. L-threonine ammonia-lyase (2-oxobutanoate-forming) (rxn00737_c0), EC 4.3.1.19
   L-Threonine -> NH3 + 2-Oxobutyrate  (cytosol)

20. 3-Phospho-D-glycerate:NAD+ 2-oxidoreductase (rxn01101_c0), EC 1.1.1.95
   NAD + 3-Phosphoglycerate <-> NADH + H+ + 3-Phosphonooxypyruvate  (cytosol)
   Genes: bin38_SPAdes_re-assembly_contigs.fa_assembly.RAST.CDS.2195 and bin38_SPAdes_re-assembly_contigs.fa_assembly.RAST.CDS.1184 and bin38_SPAdes_re-assembly_contigs.fa_assembly.RAST.CDS.1184_mRNA and bin38_SPAdes_re-assembly_contigs.fa_assembly.RAST.CDS.2195_mRNA

21. D-serine ammonia-lyase (rxn00166_c0), EC 4.3.1.18
   D-Serine -> NH3 + Pyruvate  (cytosol)
   Genes: bin38_SPAdes_re-assembly_contigs.fa_assembly.RAST.CDS.105

22. choline dehydrogenase (rxn10770_c0), EC 1.1.1.1
   NAD + Choline <-> NADH + H+ + Betaine aldehyde  (cytosol)
   Genes: bin38_SPAdes_re-assembly_contigs.fa_assembly.RAST.CDS.2260_mRNA and bin38_SPAdes_re-assembly_contigs.fa_assembly.RAST.CDS.832 and bin38_SPAdes_re-assembly_contigs.fa_assembly.RAST.CDS.832_mRNA and bin38_SPAdes_re-assembly_contigs.fa_assembly.RAST.CDS.2260

23. S-Adenosyl-L-methionine:glycine N-methyltransferase (rxn00270_c0), EC 2.1.1.20, 2.1.1.162, 2.1.1.156
   S-Adenosyl-homocysteine + H+ + Sarcosine -> S-Adenosyl-L-methionine + Glycine  (cytosol)

Genes: bin38_SPAdes_re-assembly_contigs.fa_assembly.RAST.CDS.759, bin38_SPAdes_re-assembly_contigs.fa_assembly.RAST.CDS.759_mRNA, bin38_SPAdes_re-assembly_contigs.fa_assembly.RAST.CDS.349, bin38_SPAdes_re-assembly_contigs.fa_assembly.RAST.CDS.349_mRNA, bin38_SPAdes_re-assembly_contigs.fa_assembly.RAST.CDS.2141, bin38_SPAdes_re-assembly_contigs.fa_assembly.RAST.CDS.1723_mRNA, bin38_SPAdes_re-assembly_contigs.fa_assembly.RAST.CDS.1723, bin38_SPAdes_re-assembly_contigs.fa_assembly.RAST.CDS.341_mRNA, bin38_SPAdes_re-assembly_contigs.fa_assembly.RAST.CDS.341, bin38_SPAdes_re-assembly_contigs.fa_assembly.RAST.CDS.2287, bin38_SPAdes_re-assembly_contigs.fa_assembly.RAST.CDS.560, bin38_SPAdes_re-assembly_contigs.fa_assembly.RAST.CDS.560_mRNA, bin38_SPAdes_re-assembly_contigs.fa_assembly.RAST.CDS.2287_mRNA, bin38_SPAdes_re-assembly_contigs.fa_assembly.RAST.CDS.346_mRNA, bin38_SPAdes_re-assembly_contigs.fa_assembly.RAST.CDS.346, bin38_SPAdes_re-assembly_contigs.fa_assembly.RAST.CDS.2110_mRNA, bin38_SPAdes_re-assembly_contigs.fa_assembly.RAST.CDS.348, bin38_SPAdes_re-assembly_contigs.fa_assembly.RAST.CDS.2110, bin38_SPAdes_re-assembly_contigs.fa_assembly.RAST.CDS.348_mRNA, bin38_SPAdes_re-assembly_contigs.fa_assembly.RAST.CDS.2285, bin38_SPAdes_re-assembly_contigs.fa_assembly.RAST.CDS.2285_mRNA, bin38_SPAdes_re-assembly_contigs.fa_assembly.RAST.CDS.2247_mRNA, bin38_SPAdes_re-assembly_contigs.fa_assembly.RAST.CDS.2247, bin38_SPAdes_re-assembly_contigs.fa_assembly.RAST.CDS.502_mRNA, bin38_SPAdes_re-assembly_contigs.fa_assembly.RAST.CDS.502, bin38_SPAdes_re-assembly_contigs.fa_assembly.RAST.CDS.503, bin38_SPAdes_re-assembly_contigs.fa_assembly.RAST.CDS.1501, bin38_SPAdes_re-assembly_contigs.fa_assembly.RAST.CDS.1501_mRNA, bin38_SPAdes_re-assembly_contigs.fa_assembly.RAST.CDS.503_mRNA, bin38_SPAdes_re-assembly_contigs.fa_assembly.RAST.CDS.696, bin38_SPAdes_re-assembly_contigs.fa_assembly.RAST.CDS.696_mRNA, bin38_SPAdes_re-assembly_contigs.fa_assembly.RAST.CDS.2392_mRNA, bin38_SPAdes_re-assembly_contigs.fa_assembly.RAST.CDS.2392, bin38_SPAdes_re-assembly_contigs.fa_assembly.RAST.CDS.2195, bin38_SPAdes_re-assembly_contigs.fa_assembly.RAST.CDS.1184, bin38_SPAdes_re-assembly_contigs.fa_assembly.RAST.CDS.1184_mRNA, bin38_SPAdes_re-assembly_contigs.fa_assembly.RAST.CDS.2195_mRNA, bin38_SPAdes_re-assembly_contigs.fa_assembly.RAST.CDS.2278, bin38_SPAdes_re-assembly_contigs.fa_assembly.RAST.CDS.2277_mRNA, bin38_SPAdes_re-assembly_contigs.fa_assembly.RAST.CDS.2277, bin38_SPAdes_re-assembly_contigs.fa_assembly.RAST.CDS.2278_mRNA, bin38_SPAdes_re-assembly_contigs.fa_assembly.RAST.CDS.1280, bin38_SPAdes_re-assembly_contigs.fa_assembly.RAST.CDS.105, bin38_SPAdes_re-assembly_contigs.fa_assembly.RAST.CDS.2384, bin38_SPAdes_re-assembly_contigs.fa_assembly.RAST.CDS.2267, bin38_SPAdes_re-assembly_contigs.fa_assembly.RAST.CDS.2384_mRNA, bin38_SPAdes_re-assembly_contigs.fa_assembly.RAST.CDS.2267_mRNA, bin38_SPAdes_re-assembly_contigs.fa_assembly.RAST.CDS.2260_mRNA, bin38_SPAdes_re-assembly_contigs.fa_assembly.RAST.CDS.832, bin38_SPAdes_re-assembly_contigs.fa_assembly.RAST.CDS.832_mRNA, bin38_SPAdes_re-assembly_contigs.fa_assembly.RAST.CDS.2260, bin38_SPAdes_re-assembly_contigs.fa_assembly.RAST.CDS.1974_mRNA, bin38_SPAdes_re-assembly_contigs.fa_assembly.RAST.CDS.1974